akk_GCF_018847015.1 (Zhangjyfree/fast-mic-manuscript): sucrose degradation IV (sucrose phosphorylase)
Organism: an organism or community that the file does not name
9 reactions and 2 genes.

1. alpha-D-Glucose 1-phosphate 1,6-phosphomutase, EC 5.4.2.2
   Glucose-1-phosphate ⇌ D-glucose-6-phosphate  (cytosol)
   Genes: NZ_CP072018_1_1777

2. D-glucose-6-phosphate aldose-ketose-isomerase, EC 5.3.1.9
   D-glucose-6-phosphate ⇌ D-fructose-6-phosphate  (cytosol)
   Genes: NZ_CP072018_1_2411

3. beta-D-Glucose 6-phosphate ketol-isomerase, EC 5.3.1.9
   beta-D-Glucose 6-phosphate ⇌ D-fructose-6-phosphate  (cytosol)
   Genes: NZ_CP072018_1_2411

4. alpha-D-Glucose 6-phosphate ketol-isomerase, EC 5.3.1.9
   D-glucose-6-phosphate ⇌ beta-D-Glucose 6-phosphate  (cytosol)
   Genes: NZ_CP072018_1_2411

5. alpha-D-glucose 1,6-phosphomutase, EC 5.4.2.2
   Glucose-1-phosphate ⇌ beta-D-Glucose 6-phosphate  (cytosol)
   Genes: NZ_CP072018_1_1777

6. D-Ribose 1,5-phosphomutase, EC 5.4.2.2
   Ribose 1-phosphate ⇌ ribose-5-phosphate  (cytosol)
   Genes: NZ_CP072018_1_1777

7. alpha-D-Hexose 1-phosphate 1,6-phosphomutase, EC 5.4.2.2
   alpha-D-Hexose 1-phosphate ⇌ alpha-D-Hexose 6-phosphate  (cytosol)
   Genes: NZ_CP072018_1_1777

8. D-Ribose 1,5-phosphomutase, EC 5.4.2.2
   Ribose 1-phosphate ⇌ alpha-D-Ribose 5-phosphate  (cytosol)
   Genes: NZ_CP072018_1_1777

9. alpha-D-Glucose 6-phosphate ketol-isomerase, EC 5.3.1.9
   6-O-phosphonato-alpha-D-glucopyranose ⇌ 6-O-phosphonato-beta-D-fructofuranose  (cytosol)
   Genes: NZ_CP072018_1_2411

Genes: NZ_CP072018_1_2411, NZ_CP072018_1_1777